Pathway: Fatty acid metabolism - Alistipes onderdonkii subsp. vulgaris
KEGG pathway aok01212
Organism: Alistipes onderdonkii subsp. vulgaris (Prokaryotes > Bacteria > Bacteroidota > Alistipes)
Projected from a reference pathway through KEGG orthologs, so not all of it need apply to this organism.
Class: Pathway map

Fatty acid biosynthesis, elongation (module M00083, complete in this genome):
Step 1: Acetyl-[acyl-carrier protein] + Malonyl-[acyl-carrier protein] => Acetoacetyl-[acp]. Acetyl-[acyl-carrier protein] + Malonyl-[acyl-carrier protein] <=> Acetoacetyl-[acp] + CO2 + Acyl-carrier protein (R04355, EC 2.3.1.179, 2.3.1.41). Catalysed by 3-oxoacyl-[acyl-carrier-protein] synthase I: fabB (A3BBH6_11990), A3BBH6_12050, A3BBH6_12060; 3-oxoacyl-[acyl-carrier-protein] synthase II: fabF (A3BBH6_21830).
Step 2: Acetoacetyl-[acp] => (3R)-3-Hydroxybutanoyl-[acyl-carrier protein]. (3R)-3-Hydroxybutanoyl-[acyl-carrier protein] + NADP+ <=> Acetoacetyl-[acp] + NADPH + H+ (R04533, EC 1.1.1.100). Catalysed by 3-oxoacyl-[acyl-carrier protein] reductase: A3BBH6_11980, A3BBH6_27280.
Step 3: (3R)-3-Hydroxybutanoyl-[acyl-carrier protein] => But-2-enoyl-[acyl-carrier protein]. (3R)-3-Hydroxybutanoyl-[acyl-carrier protein] <=> But-2-enoyl-[acyl-carrier protein] + H2O (R04428, EC 4.2.1.59). Catalysed by 3-hydroxyacyl-[acyl-carrier-protein] dehydratase: A3BBH6_12100; UDP-3-O-[3-hydroxymyristoyl] N-acetylglucosamine deacetylase / 3-hydroxyacyl-[acyl-carrier-protein] dehydratase: A3BBH6_23110.
Step 4: But-2-enoyl-[acyl-carrier protein] => Butyryl-[acp]. Butyryl-[acp] + NAD+ <=> But-2-enoyl-[acyl-carrier protein] + NADH + H+ (R04429, EC 1.3.1.9). Catalysed by enoyl-[acyl-carrier protein] reductase I: A3BBH6_05270; enoyl-[acyl-carrier protein] reductase II: A3BBH6_21460. Alternatively: Butyryl-[acp] + NADP+ <=> But-2-enoyl-[acyl-carrier protein] + NADPH + H+ (R04430, EC 1.3.1.10). Catalysed by enoyl-[acyl-carrier protein] reductase I: A3BBH6_05270.
Step 5: Butyryl-[acp] + Malonyl-[acyl-carrier protein] => 3-Oxohexanoyl-[acp]. Butyryl-[acp] + Malonyl-[acyl-carrier protein] <=> 3-Oxohexanoyl-[acp] + CO2 + Acyl-carrier protein (R04952, EC 2.3.1.179, 2.3.1.41). Catalysed by 3-oxoacyl-[acyl-carrier-protein] synthase I: fabB, A3BBH6_12050, A3BBH6_12060; 3-oxoacyl-[acyl-carrier-protein] synthase II: fabF.
Step 6: 3-Oxohexanoyl-[acp] => (3R)-3-Hydroxyhexanoyl-[acyl-carrier protein]. (3R)-3-Hydroxyhexanoyl-[acyl-carrier protein] + NADP+ <=> 3-Oxohexanoyl-[acp] + NADPH + H+ (R04953, EC 1.1.1.100). Catalysed by 3-oxoacyl-[acyl-carrier protein] reductase: A3BBH6_11980, A3BBH6_27280.
Step 7: (3R)-3-Hydroxyhexanoyl-[acyl-carrier protein] => trans-Hex-2-enoyl-[acp]. (3R)-3-Hydroxyhexanoyl-[acyl-carrier protein] <=> trans-Hex-2-enoyl-[acp] + H2O (R04954, EC 4.2.1.59). Catalysed by 3-hydroxyacyl-[acyl-carrier-protein] dehydratase: A3BBH6_12100; UDP-3-O-[3-hydroxymyristoyl] N-acetylglucosamine deacetylase / 3-hydroxyacyl-[acyl-carrier-protein] dehydratase: A3BBH6_23110.
Step 8: trans-Hex-2-enoyl-[acp] => Hexanoyl-[acp]. Hexanoyl-[acp] + NAD+ <=> trans-Hex-2-enoyl-[acp] + NADH + H+ (R04955, EC 1.3.1.9). Catalysed by enoyl-[acyl-carrier protein] reductase I: A3BBH6_05270; enoyl-[acyl-carrier protein] reductase II: A3BBH6_21460. Alternatively: Hexanoyl-[acp] + NADP+ <=> trans-Hex-2-enoyl-[acp] + NADPH + H+ (R04956, EC 1.3.1.10). Catalysed by enoyl-[acyl-carrier protein] reductase I: A3BBH6_05270.
Step 9: Hexanoyl-[acp] + Malonyl-[acyl-carrier protein] => 3-Oxooctanoyl-[acp]. Hexanoyl-[acp] + Malonyl-[acyl-carrier protein] <=> 3-Oxooctanoyl-[acp] + CO2 + Acyl-carrier protein (R04957, EC 2.3.1.179, 2.3.1.41). Catalysed by 3-oxoacyl-[acyl-carrier-protein] synthase I: fabB, A3BBH6_12050, A3BBH6_12060; 3-oxoacyl-[acyl-carrier-protein] synthase II: fabF.
Step 10: 3-Oxooctanoyl-[acp] => (3R)-3-Hydroxyoctanoyl-[acyl-carrier protein]. (3R)-3-Hydroxyoctanoyl-[acyl-carrier protein] + NADP+ <=> 3-Oxooctanoyl-[acp] + NADPH + H+ (R04536, EC 1.1.1.100). Catalysed by 3-oxoacyl-[acyl-carrier protein] reductase: A3BBH6_11980, A3BBH6_27280.
Step 11: (3R)-3-Hydroxyoctanoyl-[acyl-carrier protein] => trans-Oct-2-enoyl-[acp]. (3R)-3-Hydroxyoctanoyl-[acyl-carrier protein] <=> trans-Oct-2-enoyl-[acp] + H2O (R04537, EC 4.2.1.59). Catalysed by 3-hydroxyacyl-[acyl-carrier-protein] dehydratase: A3BBH6_12100; UDP-3-O-[3-hydroxymyristoyl] N-acetylglucosamine deacetylase / 3-hydroxyacyl-[acyl-carrier-protein] dehydratase: A3BBH6_23110.
Step 12: trans-Oct-2-enoyl-[acp] => Octanoyl-[acp]. Octanoyl-[acp] + NAD+ <=> trans-Oct-2-enoyl-[acp] + NADH + H+ (R04958, EC 1.3.1.9). Catalysed by enoyl-[acyl-carrier protein] reductase I: A3BBH6_05270; enoyl-[acyl-carrier protein] reductase II: A3BBH6_21460. Alternatively: Octanoyl-[acp] + NADP+ <=> trans-Oct-2-enoyl-[acp] + NADPH + H+ (R04959, EC 1.3.1.10). Catalysed by enoyl-[acyl-carrier protein] reductase I: A3BBH6_05270.
Step 13: Octanoyl-[acp] + Malonyl-[acyl-carrier protein] => 3-Oxodecanoyl-[acp]. Octanoyl-[acp] + Malonyl-[acyl-carrier protein] <=> 3-Oxodecanoyl-[acp] + CO2 + Acyl-carrier protein (R04960, EC 2.3.1.179, 2.3.1.41). Catalysed by 3-oxoacyl-[acyl-carrier-protein] synthase I: fabB, A3BBH6_12050, A3BBH6_12060; 3-oxoacyl-[acyl-carrier-protein] synthase II: fabF.
Step 14: 3-Oxodecanoyl-[acp] => (3R)-3-Hydroxydecanoyl-[acyl-carrier protein]. (3R)-3-Hydroxydecanoyl-[acyl-carrier protein] + NADP+ <=> 3-Oxodecanoyl-[acp] + NADPH (R04534, EC 1.1.1.100). Catalysed by 3-oxoacyl-[acyl-carrier protein] reductase: A3BBH6_11980, A3BBH6_27280.
Step 15: (3R)-3-Hydroxydecanoyl-[acyl-carrier protein] => trans-Dec-2-enoyl-[acp]. (3R)-3-Hydroxydecanoyl-[acyl-carrier protein] <=> trans-Dec-2-enoyl-[acp] + H2O (R04535, EC 4.2.1.59). Catalysed by 3-hydroxyacyl-[acyl-carrier-protein] dehydratase: A3BBH6_12100; UDP-3-O-[3-hydroxymyristoyl] N-acetylglucosamine deacetylase / 3-hydroxyacyl-[acyl-carrier-protein] dehydratase: A3BBH6_23110.
Step 16: trans-Dec-2-enoyl-[acp] => Decanoyl-[acp]. Decanoyl-[acp] + NAD+ <=> trans-Dec-2-enoyl-[acp] + NADH + H+ (R04961, EC 1.3.1.9). Catalysed by enoyl-[acyl-carrier protein] reductase I: A3BBH6_05270; enoyl-[acyl-carrier protein] reductase II: A3BBH6_21460. Alternatively: Decanoyl-[acp] + NADP+ <=> trans-Dec-2-enoyl-[acp] + NADPH + H+ (R04962, EC 1.3.1.10). Catalysed by enoyl-[acyl-carrier protein] reductase I: A3BBH6_05270.
Step 17: Decanoyl-[acp] + Malonyl-[acyl-carrier protein] => 3-Oxododecanoyl-[acp]. Decanoyl-[acp] + Malonyl-[acyl-carrier protein] <=> 3-Oxododecanoyl-[acp] + CO2 + Acyl-carrier protein (R04963, EC 2.3.1.179, 2.3.1.41). Catalysed by 3-oxoacyl-[acyl-carrier-protein] synthase I: fabB, A3BBH6_12050, A3BBH6_12060; 3-oxoacyl-[acyl-carrier-protein] synthase II: fabF.
Step 18: 3-Oxododecanoyl-[acp] => (3R)-3-Hydroxydodecanoyl-[acyl-carrier protein]. (3R)-3-Hydroxydodecanoyl-[acyl-carrier protein] + NADP+ <=> 3-Oxododecanoyl-[acp] + NADPH + H+ (R04964, EC 1.1.1.100). Catalysed by 3-oxoacyl-[acyl-carrier protein] reductase: A3BBH6_11980, A3BBH6_27280.
Step 19: (3R)-3-Hydroxydodecanoyl-[acyl-carrier protein] => trans-Dodec-2-enoyl-[acp]. (3R)-3-Hydroxydodecanoyl-[acyl-carrier protein] <=> trans-Dodec-2-enoyl-[acp] + H2O (R04965, EC 4.2.1.59). Catalysed by 3-hydroxyacyl-[acyl-carrier-protein] dehydratase: A3BBH6_12100; UDP-3-O-[3-hydroxymyristoyl] N-acetylglucosamine deacetylase / 3-hydroxyacyl-[acyl-carrier-protein] dehydratase: A3BBH6_23110.
Step 20: trans-Dodec-2-enoyl-[acp] => Dodecanoyl-[acyl-carrier protein]. Dodecanoyl-[acyl-carrier protein] + NAD+ <=> trans-Dodec-2-enoyl-[acp] + NADH + H+ (R04724, EC 1.3.1.9). Catalysed by enoyl-[acyl-carrier protein] reductase I: A3BBH6_05270; enoyl-[acyl-carrier protein] reductase II: A3BBH6_21460. Alternatively: Dodecanoyl-[acyl-carrier protein] + NADP+ <=> trans-Dodec-2-enoyl-[acp] + NADPH + H+ (R04725, EC 1.3.1.10). Catalysed by enoyl-[acyl-carrier protein] reductase I: A3BBH6_05270.
Step 21: Dodecanoyl-[acyl-carrier protein] + Malonyl-[acyl-carrier protein] => 3-Oxotetradecanoyl-[acp]. Dodecanoyl-[acyl-carrier protein] + Malonyl-[acyl-carrier protein] <=> 3-Oxotetradecanoyl-[acp] + CO2 + Acyl-carrier protein (R04726, EC 2.3.1.179, 2.3.1.41). Catalysed by 3-oxoacyl-[acyl-carrier-protein] synthase I: fabB, A3BBH6_12050, A3BBH6_12060; 3-oxoacyl-[acyl-carrier-protein] synthase II: fabF.
Step 22: 3-Oxotetradecanoyl-[acp] => (3R)-3-Hydroxytetradecanoyl-[acyl-carrier protein]. (3R)-3-Hydroxytetradecanoyl-[acyl-carrier protein] + NADP+ <=> 3-Oxotetradecanoyl-[acp] + NADPH + H+ (R04566, EC 1.1.1.100). Catalysed by 3-oxoacyl-[acyl-carrier protein] reductase: A3BBH6_11980, A3BBH6_27280.
Step 23: (3R)-3-Hydroxytetradecanoyl-[acyl-carrier protein] => trans-Tetradec-2-enoyl-[acp]. (3R)-3-Hydroxytetradecanoyl-[acyl-carrier protein] <=> trans-Tetradec-2-enoyl-[acp] + H2O (R04568, EC 4.2.1.59). Catalysed by 3-hydroxyacyl-[acyl-carrier-protein] dehydratase: A3BBH6_12100; UDP-3-O-[3-hydroxymyristoyl] N-acetylglucosamine deacetylase / 3-hydroxyacyl-[acyl-carrier-protein] dehydratase: A3BBH6_23110.
Step 24: trans-Tetradec-2-enoyl-[acp] => Tetradecanoyl-[acp]. Tetradecanoyl-[acp] + NAD+ <=> trans-Tetradec-2-enoyl-[acp] + NADH + H+ (R04966, EC 1.3.1.9). Catalysed by enoyl-[acyl-carrier protein] reductase I: A3BBH6_05270; enoyl-[acyl-carrier protein] reductase II: A3BBH6_21460. Alternatively: Tetradecanoyl-[acp] + NADP+ <=> trans-Tetradec-2-enoyl-[acp] + NADPH + H+ (R04967, EC 1.3.1.10). Catalysed by enoyl-[acyl-carrier protein] reductase I: A3BBH6_05270.
Step 25: Tetradecanoyl-[acp] + Malonyl-[acyl-carrier protein] => 3-Oxohexadecanoyl-[acp]. Tetradecanoyl-[acp] + Malonyl-[acyl-carrier protein] <=> 3-Oxohexadecanoyl-[acp] + CO2 + Acyl-carrier protein (R04968, EC 2.3.1.179, 2.3.1.41). Catalysed by 3-oxoacyl-[acyl-carrier-protein] synthase I: fabB, A3BBH6_12050, A3BBH6_12060; 3-oxoacyl-[acyl-carrier-protein] synthase II: fabF.
Step 26: 3-Oxohexadecanoyl-[acp] => (3R)-3-Hydroxypalmitoyl-[acyl-carrier protein]. (3R)-3-Hydroxypalmitoyl-[acyl-carrier protein] + NADP+ <=> 3-Oxohexadecanoyl-[acp] + NADPH + H+ (R04543, EC 1.1.1.100). Catalysed by 3-oxoacyl-[acyl-carrier protein] reductase: A3BBH6_11980, A3BBH6_27280.
Step 27: (3R)-3-Hydroxypalmitoyl-[acyl-carrier protein] => trans-Hexadec-2-enoyl-[acp]. (3R)-3-Hydroxypalmitoyl-[acyl-carrier protein] <=> trans-Hexadec-2-enoyl-[acp] + H2O (R04544, EC 4.2.1.59). Catalysed by 3-hydroxyacyl-[acyl-carrier-protein] dehydratase: A3BBH6_12100; UDP-3-O-[3-hydroxymyristoyl] N-acetylglucosamine deacetylase / 3-hydroxyacyl-[acyl-carrier-protein] dehydratase: A3BBH6_23110.
Step 28: trans-Hexadec-2-enoyl-[acp] => Hexadecanoyl-[acp]. Hexadecanoyl-[acp] + NAD+ <=> trans-Hexadec-2-enoyl-[acp] + NADH + H+ (R04969, EC 1.3.1.9). Catalysed by enoyl-[acyl-carrier protein] reductase I: A3BBH6_05270; enoyl-[acyl-carrier protein] reductase II: A3BBH6_21460. Alternatively: Hexadecanoyl-[acp] + NADP+ <=> trans-Hexadec-2-enoyl-[acp] + NADPH + H+ (R04970, EC 1.3.1.10). Catalysed by enoyl-[acyl-carrier protein] reductase I: A3BBH6_05270.

Fatty acid biosynthesis, initiation (module M00082, partly present):
Step 1: Acetyl-CoA => Malonyl-CoA. Reaction R00742. No gene is listed for this step.
Step 2: Malonyl-CoA => Malonyl-[acyl-carrier protein]. Malonyl-CoA + Acyl-carrier protein <=> CoA + Malonyl-[acyl-carrier protein] (R01626, EC 2.3.1.39). Catalysed by [acyl-carrier-protein] S-malonyltransferase: fabD (A3BBH6_02170).
Step 3: From the substrate of step 1: Acetyl-CoA => Acetyl-[acyl-carrier protein]. Reaction R01624. No gene is listed for this step.
Step 4: Acetyl-[acyl-carrier protein] + Malonyl-[acyl-carrier protein] => Acetoacetyl-[acp]. Reaction R04355 (fabB, A3BBH6_12050, A3BBH6_12060, fabF), as in step 1 of module M00083.
Alternative to steps 3-4: Acetyl-CoA + Malonyl-[acyl-carrier protein] => Acetoacetyl-[acp]. Acetyl-CoA + Malonyl-[acyl-carrier protein] <=> Acetoacetyl-[acp] + CoA + CO2 (R10707, EC 2.3.1.180). Catalysed by 3-oxoacyl-[acyl-carrier-protein] synthase III: fabH2 (A3BBH6_19000).

Further reactions:
Hexadecanoic acid => Palmitoyl-CoA. ATP + Hexadecanoic acid + CoA <=> AMP + Palmitoyl-CoA + Diphosphate (R01280, EC 6.2.1.3). Catalysed by long-chain-fatty-acid---CoA ligase: A3BBH6_01770, A3BBH6_20280, A3BBH6_28100.
Hexadecanoyl-[acp] => 3-Oxostearoyl-[acp]. Hexadecanoyl-[acp] + Malonyl-[acyl-carrier protein] <=> 3-Oxostearoyl-[acp] + Acyl-carrier protein + CO2 (R07762, EC 2.3.1.179, 2.3.1.41). Catalysed by 3-oxoacyl-[acyl-carrier-protein] synthase I: fabB, A3BBH6_12050, A3BBH6_12060; 3-oxoacyl-[acyl-carrier-protein] synthase II: fabF.
3-Oxostearoyl-[acp] => (3R)-3-Hydroxyoctadecanoyl-[acyl-carrier protein]. 3-Oxostearoyl-[acp] + NADPH + H+ <=> (3R)-3-Hydroxyoctadecanoyl-[acyl-carrier protein] + NADP+ (R07763, EC 1.1.1.100). Catalysed by 3-oxoacyl-[acyl-carrier protein] reductase: A3BBH6_11980, A3BBH6_27280.
(3R)-3-Hydroxyoctadecanoyl-[acyl-carrier protein] => (2E)-Octadecenoyl-[acp]. (3R)-3-Hydroxyoctadecanoyl-[acyl-carrier protein] <=> (2E)-Octadecenoyl-[acp] + H2O (R07764, EC 2.3.1.-, 4.2.1.-). Catalysed by 3-hydroxyacyl-[acyl-carrier-protein] dehydratase: A3BBH6_12100.
(2E)-Octadecenoyl-[acp] => Octadecanoyl-[acyl-carrier protein]. (2E)-Octadecenoyl-[acp] + NADH + H+ <=> Octadecanoyl-[acyl-carrier protein] + NAD+ (R07765, EC 1.3.1.9). Catalysed by enoyl-[acyl-carrier protein] reductase I: A3BBH6_05270; enoyl-[acyl-carrier protein] reductase II: A3BBH6_21460.

Modules complete in this genome:
beta-Oxidation, acyl-CoA synthesis (M00086)
Fatty acid biosynthesis, elongation (M00083)
